Roseibacterium-elongatum (paromita98/RECONSTRUCTION-OF-GENOME-SCALE-METABOLIC-MODEL): PWY-5386-1
Organism: Roseicyclus elongatus
4 reactions and 3 genes.

1. (R)-S-Lactoylglutathione hydrolase (rxn01274_c0), EC 3.1.2.6, 3.1.2.8
   H2O + (R)-S-Lactoylglutathione => H+ + GSH + D-Lactate  (cytosol)
   Genes: NZ_CP004372_1_1867132_1866374

2. (R)-S-Lactoylglutathione methylglyoxal-lyase (isomerizing) (rxn01834_c0), EC 4.4.1.5
   (R)-S-Lactoylglutathione <=> GSH + 2-Oxopropanal  (cytosol)

3. (R)-Lactate:ferricytochrome-c 2-oxidoreductase (rxn00146_c0), EC 1.1.2.4
   2 Cytochrome c3+ + D-Lactate => 2 H+ + Pyruvate + 2 Cytochrome c2+  (cytosol)
   Genes: NZ_CP004372_1_1581644_1583032 or NZ_CP004372_1_2956373_2955009

4. S-(2-Hydroxyacyl)glutathione hydrolase (rxn06584_c0), EC 3.1.2.6, 3.1.2.8
   H2O + S-(2-Hydroxyacyl)glutathione => GSH + 2-Hydroxy carboxylate  (cytosol)
   Genes: NZ_CP004372_1_1867132_1866374